Branched chain amino acid metabolism (valine, leucine, and isoleucine) in Saccharomyces cerevisiae
Subsystem of Lahtvee2016 - Automatically generated model for S. cerevisiae - etoh60_1 (BioModels MODEL1511100006), a genome-scale metabolic model of Saccharomyces cerevisiae. It holds 11 reactions.

1. Branched-chain-amino-acid aminotransferase, cytosolic (BAT2_1_OLD), EC 2.6.1.42
   L-glutamate + 3-methyl-2-oxopentanoate <-> 2-oxoglutarate + L-isoleucine  (cytosol)

2. Branched-chain-amino-acid aminotransferase, cytosolic (BAT2_2_OLD), EC 2.6.1.42
   (R)-3-methyl-2-oxobutanoate + L-glutamate <-> L-valine + 2-oxoglutarate  (cytosol)

3. Branched-chain-amino-acid aminotransferase, cytosolic (r0650), EC 2.6.1.42
   L-glutamate + 4-methyl-2-oxopentanoate <-> 2-oxoglutarate + L-leucine  (cytosol)

4. 3-isopropylmalate dehydrogenase (LEU2_OLD), EC 1.1.1.85
   NAD(+) + 2-isopropylmalate -> NADH + 4-methyl-2-oxopentanoate + CO2  (cytosol)

5. Acetolactate synthase catalytic subunit, mitochondrial (r0651), EC 2.2.1.6
   pyruvate + 2-oxobutanoate -> acetohydroxybutyrate + CO2  (mitochondria)

6. Ketol-acid reductoisomerase, mitochondrial (ILV5_2_OLD), EC 1.1.1.86
   NADPH + acetohydroxybutyrate -> NADP(+) + (2R,3R)-2,3-dihydroxy-3-methylpentanoate  (mitochondria)

7. Dihydroxy-acid dehydratase, mitochondrial (r0657), EC 4.2.1.9
   (2R,3R)-2,3-dihydroxy-3-methylpentanoate -> 3-methyl-2-oxopentanoate + H2O  (mitochondria)

8. Acetolactate synthase catalytic subunit, mitochondrial (r0465), EC 2.2.1.6
   2 pyruvate -> 2-acetolactate + CO2  (mitochondria)

9. Ketol-acid reductoisomerase, mitochondrial (ILV5_1_OLD), EC 1.1.1.86
   NADPH + 2-acetolactate -> NADP(+) + (R)-3-hydroxy-3-methyl-2-oxobutanoate  (mitochondria)

10. Dihydroxy-acid dehydratase, mitochondrial (ILV3_1_OLD), EC 4.2.1.9
   (R)-3-hydroxy-3-methyl-2-oxobutanoate -> (R)-3-methyl-2-oxobutanoate + H2O  (mitochondria)

11. 2-isopropylmalate synthase (LEU4_OLD), EC 2.3.3.13
   acetyl-CoA + (R)-3-methyl-2-oxobutanoate + H2O -> CoA + 2-isopropylmalate  (mitochondria)